One subsystem of I49 (AGStecher/OMM12-Resource), a genome-scale metabolic model of Limosilactobacillus reuteri: 6 reactions and 6 genes.

- H2O + 2 ATP + L-Glutamine + H2CO3 => Phosphate + 2 H+ + 2 ADP + L-Glutamate + Carbamoylphosphate in the cytosol. hydrogen-carbonate:L-glutamine amido-ligase (ADP-forming, carbamate-phosphorylating) (EC 6.3.5.5, 2.7.2.9), encoded by (QQR14762_1 or QQR15499_1) and QQR15500_1. KEGG R00575; MetaNetX MNXR96485.
- L-Glutamate + Acetyl-CoA => H+ + CoA + N-Acetyl-L-glutamate in the cytosol. Acetyl-CoA:L-glutamate N-acetyltransferase (EC 2.3.1.1), encoded by QQR14884_1. KEGG R00259; MetaNetX MNXR95259.
- Carbamoylphosphate + Ornithine => Phosphate + H+ + Citrulline in the cytosol. Carbamoyl-phosphate:L-ornithine carbamoyltransferase (EC 2.1.3.3), encoded by QQR15179_1. KEGG R01398; MetaNetX MNXR102137.
- ATP + Citrulline + L-Aspartate => PPi + 2 H+ + AMP + L-Argininosuccinate in the cytosol. L-Citrulline:L-aspartate ligase (AMP-forming) (EC 6.3.4.5), encoded by QQR14885_1. MetaNetX MNXR95949.
- L-Argininosuccinate <=> Fumarate + L-Arginine in the cytosol. 2-(Nomega-L-arginino)succinate arginine-lyase (fumarate-forming) (EC 4.3.2.1), encoded by QQR14884_1. MetaNetX MNXR95948.
- 2 ATP + NH3 + H2CO3 => Phosphate + 2 H+ + 2 ADP + Carbamoylphosphate in the cytosol. rxn07456 (EC 6.3.5.5, 2.7.2.9), encoded by (QQR14762_1 or QQR15499_1) and QQR15500_1. KEGG R07641; MetaNetX MNXR96486.

Genes: QQR14884_1, QQR14762_1, QQR15499_1, QQR15500_1, QQR15179_1, QQR14885_1

Subsystem: L-arginine biosynthesis II (acetyl cycle)